KBase model GCF_000297055.2: Fatty acid biosynthesis
Organism: Sulfuricella denitrificans skB26
29 reactions and 9 genes.
The model file names no subsystems; reactions are grouped by the subsystem or pathway that their identifiers have in BiGG, VMH, KEGG or MetaCyc, so a group may be only a fragment of its pathway.

- ATP + H2CO3 + Holo-[carboxylase] ⇌ ADP + Phosphate + H+ + Carboxybiotin-carboxyl-carrier protein in the cytosol. biotin-carboxyl-carrier-protein:carbon-dioxide ligase (ADP-forming) (EC 6.3.4.14), encoded by SCD_RS13785 and SCD_RS13780 and SCD_RS12400. KEGG R04385.
- NADH + 2 H+ + (2E)-Dodecenoyl-[acp] → NAD + Dodecanoyl-ACP in the cytosol. Dodecanoyl-[acyl-carrier protein]:malonyl-CoA C-acyltransferase(decarboxylating, oxoacyl- and enoyl-reducing) (EC 1.3.1.9, 2.3.1.86), encoded by SCD_RS05745. KEGG R04724.
- Dodecanoyl-ACP + Malonyl-acyl-carrierprotein- → CO2 + 3-oxotetradecanoyl-acp + ACP in the cytosol. dodecanoyl-[acyl-carrier-protein]:malonyl-[acyl-carrier-protein] C-acyltransferase (decarboxylating) (EC 2.3.1.179, 2.3.1.180, 2.3.1.41), encoded by SCD_RS07580 and SCD_RS07600. KEGG R04726.
- NADP + HMA ⇌ NADPH + 3-oxotetradecanoyl-acp in the cytosol. (3R)-3-Hydroxytetradecanoyl-[acyl-carrier-protein]:NADP+ oxidoreductase (EC 1.1.1.100, 2.3.1.85, 2.3.1.86), encoded by SCD_RS07590. KEGG R04566.
- CoA + H+ + hexadecanoyl-acp ⇌ Palmitoyl-CoA + ACP in the cytosol. [Acyl-carrier-protein] acetyltransferase, encoded by SCD_RS07595.
- H+ + Malonyl-CoA + ACP ⇌ CoA + Malonyl-acyl-carrierprotein- in the cytosol. Malonyl-CoA:[acyl-carrier-protein] S-malonyltransferase (EC 2.3.1.39, 2.3.1.85, 2.3.1.86), encoded by SCD_RS07595. KEGG R01626.
- Butyryl-ACP + Malonyl-acyl-carrierprotein- → CO2 + 3-Oxohexanoyl-[acp] + ACP in the cytosol. butyryl-[acyl-carrier protein]:malonyl-[acyl-carrier-protein] C-acyltransferase (decarboxylating) (EC 2.3.1.179, 2.3.1.180, 2.3.1.41), encoded by SCD_RS07580 and SCD_RS07600. KEGG R04952.
- NADP + D-3-Hydroxyhexanoyl-[acp] ⇌ NADPH + 3-Oxohexanoyl-[acp] in the cytosol. (3R)-3-Hydroxyhexanoyl-[acyl-carrier-protein]:NADP+ oxidoreductase (EC 1.1.1.100, 2.3.1.85, 2.3.1.86), encoded by SCD_RS07590. KEGG R04953.
- Acetyl-CoA + ACP ⇌ CoA + Acetyl-ACP in the cytosol. acetyl-CoA:[acyl-carrier-protein] S-acetyltransferase (EC 2.3.1.179, 2.3.1.180, 2.3.1.38), encoded by SCD_RS07580 and SCD_RS07600. KEGG R01624.
- Malonyl-acyl-carrierprotein- + Acetyl-ACP → CO2 + Acetoacetyl-ACP + ACP in the cytosol. Acyl-[acyl-carrier-protein]:malonyl-[acyl-carrier-protein] C-acyltransferase (decarboxylating) (EC 2.3.1.179, 2.3.1.180, 2.3.1.41), encoded by SCD_RS07580 and SCD_RS07600. KEGG R04355.
- NADP + (R)-3-Hydroxybutanoyl-[acyl-carrier protein] ⇌ NADPH + Acetoacetyl-ACP in the cytosol. (3R)-3-Hydroxybutanoyl-[acyl-carrier protein]:NADP+ oxidoreductase (EC 1.1.1.100, 2.3.1.85, 2.3.1.86), encoded by SCD_RS07590. KEGG R04533.
- H2O + 2 NADP + CO2 + Myristoyl-ACP + ACP → 2 NADPH + 2 H+ + Dodecanoyl-ACP + Malonyl-acyl-carrierprotein- in the cytosol. fatty-acyl-ACP synthase (n-C14:0ACP), mitochondrial, no gene assigned.
- H+ + Hexanoyl-ACP + Malonyl-acyl-carrierprotein- → CO2 + 3-oxooctanoyl-acp + ACP in the cytosol. hexanoyl-[acyl-carrier protein]:malonyl-[acyl-carrier-protein] C-acyltransferase (decarboxylating) (EC 2.3.1.179, 2.3.1.180, 2.3.1.41), encoded by SCD_RS07580 and SCD_RS07600. KEGG R04957.
- NADP + (R)-3-Hydroxyoctanoyl-[acyl-carrier protein] ⇌ NADPH + H+ + 3-oxooctanoyl-acp in the cytosol. (3R)-3-Hydroxyoctanoyl-[acyl-carrier-protein]:NADP+ oxidoreductase (EC 1.1.1.100, 2.3.1.85, 2.3.1.86), encoded by SCD_RS07590. KEGG R04536.
- Decanoyl-ACP + Malonyl-acyl-carrierprotein- → CO2 + 3-oxododecanoyl-acp + ACP in the cytosol. Decanoyl-[acyl-carrier protein]:malonyl-[acyl-carrier-protein] C-acyltransferase (decarboxylating) (EC 2.3.1.179, 2.3.1.180, 2.3.1.41), encoded by SCD_RS07580 and SCD_RS07600. KEGG R04963.
- NADP + D-3-Hydroxydodecanoyl-[acp] ⇌ NADPH + 3-oxododecanoyl-acp in the cytosol. (3R)-3-Hydroxydodecanoyl-[acyl-carrier-protein]:NADP+ oxidoreductase (EC 1.1.1.100, 2.3.1.85, 2.3.1.86), encoded by SCD_RS07590. KEGG R04964.
- Myristoyl-ACP + Malonyl-acyl-carrierprotein- → CO2 + 3-oxohexadecanoyl-acp + ACP in the cytosol. Tetradecanoyl-[acyl-carrier protein]:malonyl-[acyl-carrier-protein] C-acyltransferase (decarboxylating) (EC 2.3.1.179, 2.3.1.180, 2.3.1.41), encoded by SCD_RS07580 and SCD_RS07600. KEGG R04968.
- NADP + R-3-hydroxypalmitoyl-acyl-carrierprotein- ⇌ NADPH + 3-oxohexadecanoyl-acp in the cytosol. (3R)-3-Hydroxypalmitoyl-[acyl-carrier-protein]:NADP+ oxidoreductase (EC 1.1.1.100, 2.3.1.85, 2.3.1.86), encoded by SCD_RS07590. KEGG R04543.
- Octanoyl-ACP + Malonyl-acyl-carrierprotein- → CO2 + 3-oxodecanoyl-acp + ACP in the cytosol. Octanoyl-[acyl-carrier protein]:malonyl-[acyl-carrier-protein] C-acyltransferase (decarboxylating) (EC 2.3.1.179, 2.3.1.180, 2.3.1.41), encoded by SCD_RS07580 and SCD_RS07600. KEGG R04960.
- NADP + (R)-3-Hydroxydecanoyl-[acyl-carrier protein] ⇌ NADPH + H+ + 3-oxodecanoyl-acp in the cytosol. (3R)-3-Hydroxydecanoyl-[acyl-carrier-protein]:NADP+ oxidoreductase (EC 1.1.1.100, 2.3.1.85, 2.3.1.86), encoded by SCD_RS07590. KEGG R04534.
- NADH + 2 H+ + (2E)-Decenoyl-[acp] → NAD + Decanoyl-ACP in the cytosol. Decanoyl-[acyl-carrier protein]:malonyl-CoA C-acyltransferase(decarboxylating, oxoacyl- and enoyl-reducing) (EC 1.3.1.9, 2.3.1.86), encoded by SCD_RS05745. KEGG R04961.
- NADH + 2 H+ + But-2-enoyl-[acyl-carrier protein] → NAD + Butyryl-ACP in the cytosol. Butyryl-[acyl-carrier protein]:malonyl-CoA C-acyltransferase(decarboxylating, oxoacyl- and enoyl-reducing) (EC 1.3.1.9, 2.3.1.86), encoded by SCD_RS05745. KEGG R04429.
- NADH + H+ + (2E)-Octadecenoyl-[acp] ⇌ NAD + Stearoyl-[acyl-carrier protein] in the cytosol. rxn07579 (EC 1.3.1.-, 1.3.1.9), encoded by SCD_RS05745. KEGG R07765.
- ATP + CoA + hexadecenoate → PPi + AMP + Hexadecenoyl-CoA in the cytosol. fatty-acid--CoA ligase (hexadecenoate), peroxisomal, encoded by SCD_RS00375.
- NADH + H+ + (2E)-Octenoyl-[acp] → NAD + Octanoyl-ACP in the cytosol. Octanoyl-[acyl-carrier protein]:malonyl-CoA C-acyltransferase(decarboxylating, oxoacyl- and enoyl-reducing) (EC 1.3.1.9, 2.3.1.86), encoded by SCD_RS05745. KEGG R04958.
- ATP + CoA + Palmitate → PPi + AMP + H+ + Palmitoyl-CoA in the cytosol. Palmitate:CoA ligase (AMP-forming) (EC 6.2.1.3), encoded by SCD_RS00375. KEGG R01280.
- NADH + H+ + (2E)-Hexadecenoyl-[acp] → NAD + hexadecanoyl-acp in the cytosol. Hexadecanoyl-[acyl-carrier protein]:malonyl-CoA C-acyltransferase(decarboxylating, oxoacyl- and enoyl-reducing) (EC 1.3.1.9, 2.3.1.86), encoded by SCD_RS05745. KEGG R04969.
- NADH + 2 H+ + (2E)-Tetradecenoyl-[acp] → NAD + Myristoyl-ACP in the cytosol. Tetradecanoyl-[acyl-carrier protein]:malonyl-CoA C-acyltransferase(decarboxylating, oxoacyl- and enoyl-reducing) (EC 1.3.1.9, 2.3.1.86), encoded by SCD_RS05745. KEGG R04966.
- NADH + H+ + (2E)-Hexenoyl-[acp] → NAD + Hexanoyl-ACP in the cytosol. Hexanoyl-[acyl-carrier protein]:malonyl-CoA C-acyltransferase(decarboxylating, oxoacyl- and enoyl-reducing) (EC 1.3.1.9, 2.3.1.86), encoded by SCD_RS05745. KEGG R04955.

Genes: SCD_RS07580, SCD_RS07600, SCD_RS13785, SCD_RS13780, SCD_RS12400, SCD_RS05745, SCD_RS07595, SCD_RS07590, SCD_RS00375